Starch and sucrose metabolism in Staphylococcus aureus M1061
Subsystem of AGORA2 Staphylococcus aureus M1061, a genome-scale metabolic model of Staphylococcus aureus M1061, version 2.01. It holds 5 reactions and 3 genes.

1. beta-fructofuranosidase, EC 3.2.1.26
   Water + Sucrose 6-phosphate -> D-Fructose + D-Glucose 6-phosphate  (cytosol)

2. Alpha-Glucosidase, EC 3.2.1.20
   Water + Maltose -> 2 D-glucose  (cytosol)
   Genes: WUW_RS14575

3. maltose-6-phosphate hydrolase, EC 3.2.1.122
   Water + Maltose 6-phosphate -> D-Glucose 6-phosphate + D-glucose  (cytosol)

4. maltose O-acetyltransferase, EC 2.3.1.79
   Acetyl-CoA + Maltose <-> Acetyl-maltose + Coenzyme A  (cytosol)
   Genes: WUW_RS05995

5. trehalose-6-phosphate hydrolase, EC 3.2.1.93
   Water + alpha,alpha-Trehalose 6-phosphate -> D-Glucose 6-phosphate + D-glucose  (cytosol)
   Genes: WUW_RS08900